One subsystem of Path2Models BMID000000141300, a genome-scale metabolic model of Cronobacter sakazakii (strain ATCC BAA-894): 34 reactions and 19 genes.
The model assigns no subsystems; reactions are grouped by the KEGG pathway of their KEGG reaction, so a group may be only a fragment of its pathway. Arrows are two-way because the pipeline did not curate directions.

1. Palmitoyl-CoA:oxygen 2-oxidoreductase, EC 1.3.3.6, 1.3.8.7, 1.3.8.8, 1.3.8.9, 1.3.99.-, 1.3.99.13, 1.3.99.3
   H(+) + palmitoyl-CoA + FAD <=> H(+) + FADH2 + (E)-hexadec-2-enoyl-CoA  (intracellular)
   Genes: ESA_03121

2. (S)-3-Hydroxyhexadecanoyl-CoA hydro-lyase, EC 4.2.1.17, 4.2.1.74
   H2O + (E)-hexadec-2-enoyl-CoA <=> (S)-3-hydroxypalmitoyl-CoA  (intracellular)
   Genes: ESA_00882 or ESA_03714

3. (S)-3-Hydroxyhexadecanoyl-CoA:NAD+ oxidoreductase, EC 1.1.1.211, 1.1.1.35
   H(+) + NADH(2-) + 3-oxopalmitoyl-CoA(4-) <=> NAD(+) + (S)-3-hydroxypalmitoyl-CoA  (intracellular)
   Genes: ESA_00882 or ESA_03714

4. (S)-3-Hydroxybutanoyl-CoA:NAD+ oxidoreductase, EC 1.1.1.157, 1.1.1.211, 1.1.1.35
   H(+) + NADH(2-) + acetoacetyl-CoA(4-) <=> (S)-3-hydroxybutanoyl-CoA(4-) + NAD(+)  (intracellular)
   Genes: ESA_00882 or ESA_03714

5. (S)-3-Hydroxybutanoyl-CoA hydro-lyase, EC 4.2.1.-, 4.2.1.116, 4.2.1.17, 4.2.1.55
   H2O + crotonoyl-CoA(4-) <=> (S)-3-hydroxybutanoyl-CoA(4-)  (intracellular)
   Genes: ESA_00882 or ESA_03714 or MetaCyc_GJ80_1582_MONOMER

6. (S)-3-Hydroxybutanoyl-CoA 3-epimerase, EC 5.1.2.3
   (R)-3-hydroxybutanoyl-CoA(4-) <=> (S)-3-hydroxybutanoyl-CoA(4-)  (intracellular)
   Genes: ESA_00882 or ESA_03714

7. (S)-hydroxyhexanoyl-CoA:NAD+ oxidoreductase, EC 1.1.1.211, 1.1.1.35
   H(+) + NADH(2-) + 3-oxohexanoyl-CoA <=> (S)-3-hydroxyhexanoyl-CoA + NAD(+)  (intracellular)
   Genes: ESA_00882 or ESA_03714

8. (S)-Hydroxyhexanoyl-CoA hydro-lyase, EC 4.2.1.-, 4.2.1.17, 4.2.1.74
   H2O + trans-hex-2-enoyl-CoA <=> (S)-3-hydroxyhexanoyl-CoA  (intracellular)
   Genes: ESA_00882 or ESA_03714

9. (S)-hydroxyoctanoyl-CoA:NAD+ oxidoreductase, EC 1.1.1.211, 1.1.1.35
   H(+) + NADH(2-) + 3-oxooctanoyl-CoA <=> (S)-3-hydroxyoctanoyl-CoA + NAD(+)  (intracellular)
   Genes: ESA_00882 or ESA_03714

10. (S)-Hydroxyoctanoyl-CoA hydro-lyase, EC 4.2.1.17, 4.2.1.74
   H2O + trans-oct-2-enoyl-CoA <=> (S)-3-hydroxyoctanoyl-CoA  (intracellular)
   Genes: ESA_00882 or ESA_03714

11. (S)-hydroxydecanoyl-CoA:NAD+ oxidoreductase, EC 1.1.1.211, 1.1.1.35
   H(+) + NADH(2-) + 3-oxodecanoyl-CoA <=> (S)-3-hydroxydecanoyl-CoA + NAD(+)  (intracellular)
   Genes: ESA_00882 or ESA_03714

12. (S)-Hydroxydecanoyl-CoA hydro-lyase, EC 4.2.1.17, 4.2.1.74
   H2O + trans-dec-2-enoyl-CoA <=> (S)-3-hydroxydecanoyl-CoA  (intracellular)
   Genes: ESA_00882 or ESA_03714 or MetaCyc_GJ80_1582_MONOMER

13. (S)-3-hydroxydodecanoyl-CoA:NAD+ oxidoreductase, EC 1.1.1.211, 1.1.1.35
   H(+) + NADH(2-) + 3-oxolauroyl-CoA <=> (S)-3-hydroxylauroyl-CoA + NAD(+)  (intracellular)
   Genes: ESA_00882 or ESA_03714

14. (S)-3-Hydroxydodecanoyl-CoA hydro-lyase, EC 4.2.1.17, 4.2.1.74
   H2O + trans-dodec-2-enoyl-CoA(4-) <=> (S)-3-hydroxylauroyl-CoA  (intracellular)
   Genes: ESA_00882 or ESA_03714

15. primary_alcohol:NAD+ oxidoreductase, EC 1.1.1.1, 1.1.1.71
   H(+) + NADH(2-) + aldehyde <=> NAD(+) + a primary alcohol  (intracellular)
   Genes: ESA_01539 or ESA_01682 or ESA_01709 or ESA_03873 or MetaCyc_GJ80_1534_MONOMER or MetaCyc_GJ80_3862_MONOMER

16. (S)-3-Hydroxytetradecanoyl-CoA:NAD+ oxidoreductase, EC 1.1.1.211, 1.1.1.35
   H(+) + NADH(2-) + 3-oxotetradecanoyl-CoA <=> (S)-3-hydroxytetradecanoyl-CoA + NAD(+)  (intracellular)
   Genes: ESA_00882 or ESA_03714

17. (S)-3-Hydroxytetradecanoyl-CoA hydro-lyase, EC 4.2.1.17, 4.2.1.74
   H2O + trans-tetradec-2-enoyl-CoA <=> (S)-3-hydroxytetradecanoyl-CoA  (intracellular)
   Genes: ESA_00882 or ESA_03714

18. Aldehyde:NAD+ oxidoreductase, EC 1.2.1.3, 1.2.1.5
   H2O + aldehyde + NAD(+) <=> 2 H(+) + NADH(2-) + fatty acid anion  (intracellular)
   Genes: ESA_01681 or MetaCyc_GJ80_1698_MONOMER

19. Decanoyl-CoA:(acceptor) 2,3-oxidoreductase, EC 1.3.3.6, 1.3.8.7, 1.3.8.8, 1.3.99.-, 1.3.99.13, 1.3.99.3
   H(+) + FADH2 + trans-dec-2-enoyl-CoA <=> H(+) + decanoyl-CoA + FAD  (intracellular)
   Genes: ESA_03121

20. Decanoyl-CoA:acetyl-CoA C-acyltransferase, EC 2.3.1.155, 2.3.1.16, 2.3.1.9
   CoA + 3-oxolauroyl-CoA <=> acetyl-CoA(4-) + decanoyl-CoA  (intracellular)
   Genes: ESA_00881 or ESA_03715

21. butanoyl-CoA:acetyl-CoA C-butanoyltransferase, EC 2.3.1.155, 2.3.1.16, 2.3.1.9
   CoA + 3-oxohexanoyl-CoA <=> acetyl-CoA(4-) + butanoyl-CoA  (intracellular)
   Genes: ESA_00447 or ESA_00881 or ESA_03715

22. Hexanoyl-CoA:acetyl-CoA C-acyltransferase, EC 2.3.1.155, 2.3.1.16, 2.3.1.9
   CoA + 3-oxooctanoyl-CoA <=> acetyl-CoA(4-) + hexanoyl-CoA  (intracellular)
   Genes: ESA_00881 or ESA_03715

23. Octanoyl-CoA:acetyl-CoA C-acyltransferase, EC 2.3.1.155, 2.3.1.16, 2.3.1.9
   CoA + 3-oxodecanoyl-CoA <=> acetyl-CoA(4-) + octanoyl-CoA(4-)  (intracellular)
   Genes: ESA_00881 or ESA_03715

24. Lauroyl-CoA:acetyl-CoA C-acyltransferase, EC 2.3.1.155, 2.3.1.16, 2.3.1.9
   CoA + 3-oxotetradecanoyl-CoA <=> acetyl-CoA(4-) + lauroyl-CoA(4-)  (intracellular)
   Genes: ESA_00881 or ESA_03715

25. myristoyl-CoA:acetylCoA C-myristoyltransferase, EC 2.3.1.155, 2.3.1.16, 2.3.1.9
   CoA + 3-oxopalmitoyl-CoA(4-) <=> acetyl-CoA(4-) + myristoyl-CoA(4-)  (intracellular)
   Genes: ESA_00881 or ESA_03715

26. Acetyl-CoA:acetyl-CoA C-acetyltransferase, EC 2.3.1.16, 2.3.1.9
   CoA + acetoacetyl-CoA(4-) <=> 2 acetyl-CoA(4-)  (intracellular)
   Genes: ESA_00447

27. Tetradecanoyl-CoA:(acceptor) 2,3-oxidoreductase, EC 1.3.3.6, 1.3.8.7, 1.3.8.8, 1.3.8.9, 1.3.99.-, 1.3.99.13, 1.3.99.3
   H(+) + myristoyl-CoA(4-) + FAD <=> H(+) + FADH2 + trans-tetradec-2-enoyl-CoA  (intracellular)
   Genes: ESA_03121

28. Lauroyl-CoA:(acceptor) 2,3-oxidoreductase, EC 1.3.3.6, 1.3.8.7, 1.3.8.8, 1.3.99.-, 1.3.99.13, 1.3.99.3
   H(+) + lauroyl-CoA(4-) + FAD <=> H(+) + FADH2 + trans-dodec-2-enoyl-CoA(4-)  (intracellular)
   Genes: ESA_03121

29. Octanoyl-CoA:oxygen 2-oxidoreductase, EC 1.3.3.6, 1.3.8.7, 1.3.8.8, 1.3.99.-, 1.3.99.13, 1.3.99.3
   H(+) + octanoyl-CoA(4-) + FAD <=> H(+) + FADH2 + trans-oct-2-enoyl-CoA  (intracellular)
   Genes: ESA_03121

30. Hexanoyl-CoA:(acceptor) 2,3-oxidoreductase, EC 1.3.3.6, 1.3.8.1, 1.3.8.7, 1.3.8.8, 1.3.99.-, 1.3.99.13, 1.3.99.2, 1.3.99.3
   H(+) + FADH2 + trans-hex-2-enoyl-CoA <=> H(+) + hexanoyl-CoA + FAD  (intracellular)
   Genes: ESA_03121

31. Butanoyl-CoA:oxygen 2-oxidoreductase, EC 1.3.3.6, 1.3.8.1, 1.3.8.7, 1.3.99.-, 1.3.99.2, 1.3.99.3
   H(+) + crotonoyl-CoA(4-) + FADH2 <=> H(+) + butanoyl-CoA + FAD  (intracellular)
   Genes: ESA_03121

32. Long-chain-fatty-acid:[acyl-carrier-protein] ligase (AMP-forming), EC 6.2.1.20
   ATP + oleate + holo-[acyl-carrier protein] <=> diphosphate(3-) + AMP + acyl-[acyl-carrier protein]  (intracellular)
   Genes: ESA_00472 or MetaCyc_GJ80_467_MONOMER

33. Palmitate:CoA ligase (AMP-forming), EC 6.2.1.12, 6.2.1.3
   diphosphate(3-) + AMP + palmitoyl-CoA <=> palmitate + CoA + ATP  (intracellular)
   Genes: ESA_01455 or MetaCyc_GJ80_1450_MONOMER

34. cis,cis-3,6-Dodecadienoyl-CoA delta3-cis-delta2-trans-isomerase, EC 5.3.3.8
   trans,cis-Lauro-2,6-dienoyl-CoA <=> cis,cis-3,6-Dodecadienoyl-CoA  (intracellular)
   Genes: ESA_00882 or ESA_03714

Genes: ESA_03121, ESA_00882, ESA_03714, MetaCyc_GJ80_1582_MONOMER, ESA_00472, MetaCyc_GJ80_467_MONOMER, ESA_00447, ESA_00881, ESA_03715, ESA_01539, ESA_01682, ESA_01709, ESA_03873, MetaCyc_GJ80_1534_MONOMER, MetaCyc_GJ80_3862_MONOMER, ESA_01681, MetaCyc_GJ80_1698_MONOMER, ESA_01455, MetaCyc_GJ80_1450_MONOMER

Subsystem: Fatty acid degradation